Murein Biosynthesis in an organism or community that the file does not name
Subsystem of lane122s000603_bin.3.o (franciscozorrilla/soil_auxo), a genome-scale metabolic model of an organism or community that the file does not name. It holds 11 reactions and 7 genes.
The model file names no subsystems; reactions are grouped by the subsystem or pathway that their identifiers have in BiGG, VMH, KEGG or MetaCyc, so a group may be only a fragment of its pathway.

reaction | equation | compartment | EC | gene rule | PMID
MDDCP5pp: Murein D,D-carboxypeptidase (murein5p3p) (periplasm) | H2O + Two linked disacharide pentapeptide and tripeptide murein units (uncrosslinked, middle of chain) => D-Alanine + Two linked disacharide tetrapeptide and tripeptide murein units (uncrosslinked, middle of chain) | periplasm | 3.4.16.4 | k141_181575_flag_1_multi_2_0000_len_1556_1 | -
MPTG: Murein polymerizing transglycosylase | 2 Undecaprenyl-diphospho-N-acetylmuramoyl-(N-acetylglucosamine)-L-ala-D-glu-meso-2,6-diaminopimeloyl-D-ala-D-ala [cytosol] => 2 H+ [cytosol] + Two linked disacharide pentapeptide murein units (uncrosslinked, middle of chain) [periplasm] + 2 Undecaprenyl diphosphate [cytosol] | several | - | k141_105124_flag_1_multi_2_0000_len_1584_1 or k141_112867_flag_1_multi_1_0000_len_2371_2 or k141_281513_flag_1_multi_2_0000_len_2166_1 or k141_87582_flag_1_multi_1_0000_len_2509_1 or (k141_105124_flag_1_multi_2_0000_len_1584_1 and k141_281513_flag_1_multi_2_0000_len_2166_1) | -
MCTP1App: Murein crosslinking transpeptidase 1A:(A2pm->D-ala) (periplasm) | Two linked disacharide pentapeptide murein units (uncrosslinked, middle of chain) => D-Alanine + Two disacharide linked murein units, pentapeptide crosslinked tetrapeptide (A2pm->D-ala) (middle of chain) | periplasm | - | k141_105124_flag_1_multi_2_0000_len_1584_1 or k141_112867_flag_1_multi_1_0000_len_2371_2 or k141_290662_flag_1_multi_2_0000_len_2399_1 | -
MDDCP1pp: Murein D,D-carboxypeptidase (murein5px4p) (periplasm) | H2O + Two disacharide linked murein units, pentapeptide crosslinked tetrapeptide (A2pm->D-ala) (middle of chain) => D-Alanine + Two disacharide linked murein units, tetrapeptide corsslinked tetrapeptide (A2pm->D-ala) (middle of chain) | periplasm | 3.4.16.4 | k141_181575_flag_1_multi_2_0000_len_1556_1 | -
MCTP1Bpp: Murein crosslinking transpeptidase 1B:(A2pm->A2pm) (periplasm) | Two linked disacharide pentapeptide murein units (uncrosslinked, middle of chain) => D-Alanyl-D-alanine + Two disacharide linked murein units, pentapeptide corsslinked tripeptide (A2pm->A2pm) (middle of chain) | periplasm | - | k141_105124_flag_1_multi_2_0000_len_1584_1 or k141_290662_flag_1_multi_2_0000_len_2399_1 | -
MLDCP3App: Murein L,D-carboxypeptidase (murein5px3p) (periplasm) | H2O + Two disacharide linked murein units, pentapeptide corsslinked tripeptide (A2pm->A2pm) (middle of chain) => D-Alanyl-D-alanine + Two disacharide linked murein units, tripeptide crosslinked tripeptide (A2pm->A2pm) (middle of chain) | periplasm | 3.4.17.13 | - | -
MDDCP3pp: Murein D,D-carboxypeptidase (murein5p5p) (periplasm) | H2O + Two linked disacharide pentapeptide murein units (uncrosslinked, middle of chain) => D-Alanine + Two linked disacharide pentapeptide and tetrapeptide murein units (uncrosslinked, middle of chain) | periplasm | 3.4.16.4 | k141_181575_flag_1_multi_2_0000_len_1556_1 | -
MDDCP4pp: Murein D,D-carboxypeptidase (murein5p4p) (periplasm) | H2O + Two linked disacharide pentapeptide and tetrapeptide murein units (uncrosslinked, middle of chain) => D-Alanine + Two linked disacharide tetrapeptide murein units (uncrosslinked, middle of chain) | periplasm | 3.4.16.4 | k141_181575_flag_1_multi_2_0000_len_1556_1 | -
MPTG2: Murein polymerizing transglycosylase 2 (three linked units) | Two linked disacharide pentapeptide murein units (uncrosslinked, middle of chain) [periplasm] + Undecaprenyl-diphospho-N-acetylmuramoyl-(N-acetylglucosamine)-L-ala-D-glu-meso-2,6-diaminopimeloyl-D-ala-D-ala [cytosol] => H+ [cytosol] + Three linked disacharide pentapeptide murein units (uncrosslinked, middle of chain) [periplasm] + Undecaprenyl diphosphate [cytosol] | several | - | k141_105124_flag_1_multi_2_0000_len_1584_1 or k141_185234_flag_1_multi_2_0000_len_2808_2 or k141_281513_flag_1_multi_2_0000_len_2166_1 or (k141_105124_flag_1_multi_2_0000_len_1584_1 and k141_281513_flag_1_multi_2_0000_len_2166_1) | -
MCTP2App: Murein crosslinking transpeptidase 1A:(A2pm->D-ala) (periplasm) | Three linked disacharide pentapeptide murein units (uncrosslinked, middle of chain) => 2 D-Alanine + Three disacharide linked murein units (pentapeptide crosslinked tetrapeptide (A2pm->D-ala) tetrapeptide corsslinked tetrapeptide (A2pm->D-ala)) (middle of chain) | periplasm | - | k141_105124_flag_1_multi_2_0000_len_1584_1 or k141_112867_flag_1_multi_1_0000_len_2371_2 or k141_290662_flag_1_multi_2_0000_len_2399_1 | -
MDDCP2pp: Murein D,D-carboxypeptidase (murein5px4px4p) (periplasm) | H2O + Three disacharide linked murein units (pentapeptide crosslinked tetrapeptide (A2pm->D-ala) tetrapeptide corsslinked tetrapeptide (A2pm->D-ala)) (middle of chain) => D-Alanine + Three disacharide linked murein units (tetrapeptide crosslinked tetrapeptide (A2pm->D-ala) & tetrapeptide corsslinked tetrapeptide (A2pm->D-ala)) (middle of chain) | periplasm | 3.4.16.4 | k141_181575_flag_1_multi_2_0000_len_1556_1 | -

Genes: k141_105124_flag_1_multi_2_0000_len_1584_1, k141_112867_flag_1_multi_1_0000_len_2371_2, k141_290662_flag_1_multi_2_0000_len_2399_1, k141_181575_flag_1_multi_2_0000_len_1556_1, k141_281513_flag_1_multi_2_0000_len_2166_1, k141_87582_flag_1_multi_1_0000_len_2509_1, k141_185234_flag_1_multi_2_0000_len_2808_2